Biosynthesis of enediyne antibiotics - Actinoplanes sp. N902-109
KEGG pathway actn01059
Organism: Actinoplanes sp. N902-109 (Prokaryotes > Bacteria > Actinomycetota > Actinoplanes)
The steps and any description are KEGG's general ones. This genome's genes are matched to them by orthology.
Class: Metabolism > Metabolism of terpenoids and polyketides

Enediyne natural products are potent antitumor antibiotics produced by a variety of Actinomycetes. Enediyne has a unique structure consisting of three building blocks: aromatic, sugar and enediyne core. The enediyne core contains two acetylenic groups conjugated to a double bond in a 9- or 10-membered ring, and it is synthesized by an iterative type I polyketide synthase and other tailoring proteins. The 10-membered enediyne such as calicheamicin also contains an allylic trisulfide group, which acts as a trigger for diradical formation. This diagram shows the biosynthesis of C-1027, maduropeptin, neocarzinostatin, kedarcidin and calicheamicin. Some aromatic moieties are synthesized via iterative type I polyketide synthases, and others are derived from chorismate and aromatic amino acids such as tyrosine and azatyrosine. Finally, the aromatic and sugar building blocks are attached to the enediyne core by acyltransferases, condensation enzymes and glucosyltransferases.

[Neocarzinostatin naphthoate moiety biosynthesis, malonyl-CoA => 2-hydroxy-5-methyl-1-naphthoate => 2-hydroxy-7-methoxy-5-methyl-1-naphthoyl-CoA (module M00830, partly present)]
Step 1: Malonyl-CoA => 2-Hydroxy-5-methyl-1-naphthoate. Acetyl-CoA + 5 Malonyl-CoA + 2 NADPH + 2 H+ <=> 2-Hydroxy-5-methyl-1-naphthoate + 6 CoA + 5 CO2 + 3 H2O + 2 NADP+ (R11125, EC 2.3.1.237). Catalysed by neocarzinostatin naphthoate synthase: pks3C (L083_3191).
Step 2: 2-Hydroxy-5-methyl-1-naphthoate => 2,7-Dihydroxy-5-methyl-1-naphthoate. Reaction R10796. No gene is listed for this step.
Step 3: 2,7-Dihydroxy-5-methyl-1-naphthoate => 2-Hydroxy-7-methoxy-5-methyl-1-naphthoate. Reaction R10963. No gene is listed for this step.
Step 4: 2-Hydroxy-7-methoxy-5-methyl-1-naphthoate => 2-Hydroxy-7-methoxy-5-methyl-1-naphthoyl-CoA. ATP + 2-Hydroxy-7-methoxy-5-methyl-1-naphthoate + CoA <=> AMP + Diphosphate + 2-Hydroxy-7-methoxy-5-methyl-1-naphthoyl-CoA (R10771, EC 6.2.1.43). Catalysed by 2-hydroxy-7-methoxy-5-methyl-1-naphthoate---CoA ligase: L083_3190.

[Further reactions]
- (S)-beta-Tyrosyl-[pcp] => (S)-3-Chloro-beta-tyrosyl-[pcp]. (S)-beta-Tyrosyl-[pcp] + FADH2 + Cl- + Oxygen + H+ <=> (S)-3-Chloro-beta-tyrosyl-[pcp] + FAD + 2 H2O (R11368, EC 1.14.19.-). Catalysed by flavin reductase: L083_3212.
- (R)-2-Aza-beta-tyrosyl-[pcp] => (R)-2-Aza-3-chloro-beta-tyrosyl-[pcp]. (R)-2-Aza-beta-tyrosyl-[pcp] + FADH2 + Cl- + Oxygen + H+ <=> (R)-2-Aza-3-chloro-beta-tyrosyl-[pcp] + FAD + 2 H2O (R11393, EC 1.14.19.-). Catalysed by flavin reductase: L083_3212.
- Malonyl-CoA => 3-Hydroxyhexadeca-4,6,8,10,12,14-hexaenoyl-[acp]. 8 Malonyl-CoA + 7 NADPH + 7 H+ + Acyl-carrier protein <=> 3-Hydroxyhexadeca-4,6,8,10,12,14-hexaenoyl-[acp] + 8 CoA + 8 CO2 + 6 H2O + 7 NADP+ (R11435). Catalysed by enediyne polyketide synthase: pks1C (L083_3210).
- 3-Hydroxyhexadeca-4,6,8,10,12,14-hexaenoyl-[acp] => 1,3,5,7,9,11,13-Pentadecaheptaene. 3-Hydroxyhexadeca-4,6,8,10,12,14-hexaenoyl-[acp] <=> 1,3,5,7,9,11,13-Pentadecaheptaene + CO2 + Acyl-carrier protein (R11436). Catalysed by enediyne core biosynthesis thioesterase: L083_3211.
- D-Mannose 1-phosphate <=> NDP-D-mannose (R11429). Catalysed by NDP-mannose synthase: mpg2 (L083_5297).
- NDP-2-amino-4-oxo-2,6-dideoxy-D-galactose <=> NDP-2-amino-2,6-dideoxy-D-galactose (R11433). Catalysed by NDP-hexose 4-ketoreductase: L083_5296.

[Other genes on the map]
- L083_3197: epoxide hydrolase [K21159]
- L083_3205: hypothetical protein [K21165]
- L083_3206: glucose-methanol-choline oxidoreductase [K21166]
- L083_3207: hypothetical protein [K21160]
- L083_3208: wyosine base formation [K21167]
- L083_3209: hypothetical protein [K21161]
- L083_3213: cytochrome P450 family protein [K21164]
- L083_3234: UnbU [K21163]
- L083_3235: UnbV [K21162]

[Compounds on the reference map, across all species]
L-Tyrosine; Malonyl-CoA; Chorismate; D-Mannose 1-phosphate; 6-Methylsalicylate; C-1027 Chromophore; Aromatized C-1027 chromophore; dTDP-4-dimethylamino-4,6-dideoxy-5-C-methyl-D-allose; 3,4-Dihydro-7-methoxy-2-methylene-3-oxo-2H-1,4-benzoxazine-5-carbonyl-CoA; (S)-3-Chloro-4,5-dihydroxy-beta-phenylalanyl-[pcp]; 3,4-Dihydro-7-methoxy-2-methylene-3-oxo-2H-1,4-benzoxazine-5-carboxylic acid; Calicheamicin gamma(1)I; Neocarzinostatin chromophore; 2-Amino-2-deoxyisochorismate; 3-(1-Carboxyvinyloxy)anthranilate; (S)-3-Chloro-beta-tyrosyl-[pcp]; 2-Hydroxy-7-methoxy-5-methyl-1-naphthoate; 2-Hydroxy-7-methoxy-5-methyl-1-naphthoyl-CoA; 2-Hydroxy-5-methyl-1-naphthoate; 2,7-Dihydroxy-5-methyl-1-naphthoate; Maduropeptin chromophore; Kedarcidin chromophore; 3,4-Dihydro-2-methylene-3-oxo-2H-1,4-benzoxazine-5-carboxylate; 3,4-Dihydro-7-hydroxy-2-methylene-3-oxo-2H-1,4-benzoxazine-5-carboxylate; (S)-beta-Tyrosine; (S)-beta-Tyrosyl-[pcp]; 3-(4-Hydroxyphenyl)-3-oxopropanoyl-[pcp]; 6-Methylsalicylyl-CoA; 3,6-Dimethylsalicylyl-CoA; NDP-D-mannose; NDP-4-oxo-6-deoxy-D-mannose; NDP-2,6-dideoxy-D-glycero-hex-2-enos-4-ulose; NDP-2-amino-4-oxo-2,6-dideoxy-D-galactose; NDP-2-amino-2,6-dideoxy-D-galactose; NDP-2-methylamino-2,6-dideoxy-D-galactose; 3,6,8-Trihydroxy-2-naphthoate; 3,6,7,8-Tetrahydroxy-2-naphthoate; 3-Hydroxy-6,7,8-trimethoxy-2-naphthoate; 3-Hydroxy-7,8-dimethoxy-6-isopropoxy-2-naphthoate; 3-Hydroxy-7,8-dimethoxy-6-isopropoxy-2-naphthoyl-CoA; Azatyrosine; (R)-2-Aza-beta-tyrosine; (R)-2-Aza-beta-tyrosyl-[pcp]; (R)-2-Aza-3-chloro-beta-tyrosyl-[pcp]; Calicheamicinone; Calicheamicin T0; 4-Deoxy-4-thio-alpha-D-digitoxosyl-calicheamicin T0; Calicheamicin PsAg; Calicheamicin alpha1(I); Calicheamicin alpha3(I); Orsellinate-[acp]; 2-Methoxyorsellinate-[acp]; 5-Iodo-2-methoxyorsellinate-[acp]; 3-Hydroxy-5-iodo-2-methoxyorsellinate-[acp]; 5-Iodo-2,3-dimethoxyorsellinate-[acp]; dTDP-4-hydroxyamino-4,6-dideoxy-alpha-D-glucose; dTDP-4-deoxy-4-thio-alpha-D-digitoxose; dTDP-3-O-methyl-beta-L-rhamnose; dTDP-4-ethylamino-3-O-methyl-2,4-dideoxy-L-threo-pentopyranose; 3-Hydroxyhexadeca-4,6,8,10,12,14-hexaenoyl-[acp]; 1,3,5,7,9,11,13-Pentadecaheptaene; 3-(2-Chloro-3-hydroxy-4-methoxyphenyl)-3-hydroxypropanoyl-[pcp]; dTDP-madurosamine

[Modules complete in this genome]
- 9-membered enediyne core biosynthesis, malonyl-CoA => 3-hydroxyhexadeca-4,6,8,10,12,14-hexaenoyl-ACP => 9-membered enediyne core (M00824)

[Related pathways]
- Phenylalanine, tyrosine and tryptophan biosynthesis; Polyketide sugar unit biosynthesis; Pyruvate metabolism
